A KEGG organism pathway
Organism: Cimex lectularius (bed bug) (Eukaryotes > Animals > Insects > other Insecta) (part 9 of 9)
Genes are placed on KEGG's reference pathway by orthology. The organism may not use every step.

## Further reactions
  Protein N6-methyl-L-lysine <=> Protein N6,N6-dimethyl-L-lysine. S-Adenosyl-L-methionine + Protein N6-methyl-L-lysine <=> S-Adenosyl-L-homocysteine + Protein N6,N6-dimethyl-L-lysine (R04866, EC 2.1.1.354, 2.1.1.355, 2.1.1.356, 2.1.1.357, 2.1.1.359, 2.1.1.360, 2.1.1.362). Catalysed by [histone H3]-lysine4 N-trimethyltransferase ASH1L: ash1; [histone H3]-lysine4 N-trimethyltransferase MLL3: 106669646; [histone H3]-lysine4 N-trimethyltransferase MLL5: upSET; [histone H3]-lysine9 N-trimethyltransferase SUV39H: Su(var)3-9; [histone H3]-lysine9 N-trimethyltransferase EHMT: G9a; [histone H3]-lysine4 N-trimethyltransferase SETD1: 106665920; [histone H3]-lysine36 N-trimethyltransferase: Set2; [histone H3]-lysine4/36 N-trimethyltransferase SMYD: Smyd3; [histone H3]-lysine79 N-trimethyltransferase: 106667972, 106671086; [histone H4]-N-methyl-L-lysine20 N-methyltransferase: Hmt4-20 (106669134); [histone H3]-lysine27 N-trimethyltransferase EZH2: E(z); [histone H3]-lysine36 N-dimethyltransferase SETMAR: 106673172, 106674070.
  Protein N6,N6-dimethyl-L-lysine <=> Protein N6,N6,N6-trimethyl-L-lysine. S-Adenosyl-L-methionine + Protein N6,N6-dimethyl-L-lysine <=> S-Adenosyl-L-homocysteine + Protein N6,N6,N6-trimethyl-L-lysine (R04867, EC 2.1.1.354, 2.1.1.355, 2.1.1.356, 2.1.1.359, 2.1.1.360, 2.1.1.366). Catalysed by [histone H3]-lysine4 N-trimethyltransferase ASH1L: ash1; [histone H3]-lysine4 N-trimethyltransferase MLL3: 106669646; [histone H3]-lysine4 N-trimethyltransferase MLL5: upSET; [histone H3]-lysine9 N-trimethyltransferase SUV39H: Su(var)3-9; [histone H3]-lysine9 N-trimethyltransferase EHMT: G9a; [histone H3]-N6,N6-dimethyl-lysine9 N-methyltransferase: 106668530, 106670703; [histone H3]-lysine4 N-trimethyltransferase SETD1: 106665920; [histone H3]-lysine36 N-trimethyltransferase: Set2; [histone H3]-lysine4/36 N-trimethyltransferase SMYD: Smyd3; [histone H3]-lysine79 N-trimethyltransferase: 106667972, 106671086; [histone H3]-lysine27 N-trimethyltransferase EZH2: E(z).
  Glutaminyl-tRNA <=> L-Glutamyl-tRNA(Gln). Glutaminyl-tRNA + L-Glutamate + Orthophosphate + ADP <=> L-Glutamyl-tRNA(Gln) + L-Glutamine + ATP + H2O (R03905, EC 6.3.5.7). Catalysed by aspartyl-tRNA(Asn)/glutamyl-tRNA(Gln) amidotransferase subunit A: GatA (106662554); aspartyl-tRNA(Asn)/glutamyl-tRNA(Gln) amidotransferase subunit B: GatB (106673948); aspartyl-tRNA(Asn)/glutamyl-tRNA(Gln) amidotransferase subunit C: GatC (106670911).
  3-Hydroxyisovaleryl-CoA <=> 3-Methylcrotonyl-CoA. 3-Hydroxyisovaleryl-CoA <=> 3-Methylcrotonyl-CoA + H2O (R04137, EC 4.2.1.17). Catalysed by enoyl-CoA hydratase: Echs1; enoyl-CoA hydratase / long-chain 3-hydroxyacyl-CoA dehydrogenase: Mtpalpha.
  2-Acyl-1-alkyl-sn-glycero-3-phosphate <=> 1-Alkyl-2-acylglycerol. 2-Acyl-1-alkyl-sn-glycero-3-phosphate + H2O <=> 1-Alkyl-2-acylglycerol + Orthophosphate (R04162, EC 3.1.3.4). Catalysed by phospholipid phosphatase: 106663357, 106664919, 106664966, 106665588, 106665737, 106665810, 106665811, 106666883, 106668292, 106668328, 106670599, 106670647, 106670648, 106670668, 112127769, 112128172.
  Globoside <=> alpha-D-Galactosyl-(1->4)-beta-D-galactosyl-(1->4)-beta-D-glucosyl-(1<->1)-ceramide. alpha-D-Galactosyl-(1->4)-beta-D-galactosyl-(1->4)-beta-D-glucosyl-(1<->1)-ceramide + N-Acetyl-D-galactosamine <=> Globoside + H2O (R04184, EC 3.2.1.52). Catalysed by hexosaminidase: Hexo2, Hexo1.
  (2S,3S)-3-Hydroxy-2-methylbutanoyl-CoA <=> 2-Methylacetoacetyl-CoA. (2S,3S)-3-Hydroxy-2-methylbutanoyl-CoA + NAD+ <=> 2-Methylacetoacetyl-CoA + NADH + H+ (R04203, EC 1.1.1.178, 1.1.1.35). Catalysed by 3-hydroxyacyl-CoA dehydrogenase: 106668531, 106669340; 3-hydroxyacyl-CoA dehydrogenase / 3-hydroxy-2-methylbutyryl-CoA dehydrogenase: scu (106672202).
  (2S,3S)-3-Hydroxy-2-methylbutanoyl-CoA <=> 2-Methylbut-2-enoyl-CoA. (2S,3S)-3-Hydroxy-2-methylbutanoyl-CoA <=> 2-Methylbut-2-enoyl-CoA + H2O (R04204, EC 4.2.1.17). Catalysed by enoyl-CoA hydratase: Echs1; enoyl-CoA hydratase / long-chain 3-hydroxyacyl-CoA dehydrogenase: Mtpalpha.
  2-Methylbut-2-enoyl-CoA <=> (S)-2-Methylbutanoyl-CoA. (S)-2-Methylbutanoyl-CoA + Acceptor <=> 2-Methylbut-2-enoyl-CoA + Reduced acceptor (R03172, EC 1.3.8.1, 1.3.8.5, 1.3.8.7). Catalysed by butyryl-CoA dehydrogenase: Arc42; acyl-CoA dehydrogenase: Mcad; short-chain 2-methylacyl-CoA dehydrogenase: 106664106.
  2-Aminoethylphosphonate <=> CMP-2-aminoethylphosphonate. CTP + 2-Aminoethylphosphonate <=> Diphosphate + CMP-2-aminoethylphosphonate (R04247, EC 2.7.7.14). Catalysed by ethanolamine-phosphate cytidylyltransferase: Pect.
  CMP-2-aminoethylphosphonate <=> Diacylglyceryl-2-aminoethylphosphonate. CMP-2-aminoethylphosphonate + 1,2-Diacyl-sn-glycerol <=> CMP + Diacylglyceryl-2-aminoethylphosphonate (R04920, EC 2.7.8.1). Catalysed by ethanolaminephosphotransferase: 106662320; choline/ethanolamine phosphotransferase: bbc.
  O-1-Alk-1-enyl-2-acyl-sn-glycero-3-phosphoethanolamine <=> 1-Alkyl-2-acylglycerophosphoethanolamine. 1-Alkyl-2-acylglycerophosphoethanolamine + 2 Ferrocytochrome b5 + Oxygen + 2 H+ <=> O-1-Alk-1-enyl-2-acyl-sn-glycero-3-phosphoethanolamine + 2 Ferricytochrome b5 + 2 H2O (R04571, EC 1.14.19.77). Catalysed by plasmanylethanolamine desaturase: Kua (106666949).
  O-1-Alk-1-enyl-2-acyl-sn-glycero-3-phosphoethanolamine <=> 1-Alkenyl-2-acylglycerol. O-1-Alk-1-enyl-2-acyl-sn-glycero-3-phosphoethanolamine + CMP <=> 1-Alkenyl-2-acylglycerol + CDP-ethanolamine (R07384, EC 2.7.8.1). Catalysed by ethanolaminephosphotransferase: 106662320; choline/ethanolamine phosphotransferase: bbc.
  O-1-Alk-1-enyl-2-acyl-sn-glycero-3-phosphoethanolamine <=> 2-Acyl-1-(1-alkenyl)-sn-glycero-3-phosphate. O-1-Alk-1-enyl-2-acyl-sn-glycero-3-phosphoethanolamine + H2O <=> 2-Acyl-1-(1-alkenyl)-sn-glycero-3-phosphate + Ethanolamine (R07385, EC 3.1.4.4). Catalysed by phospholipase D1/2: Pld; phospholipase D3/4: 106665258.
  Phosphatidylinositol-3,4,5-trisphosphate <=> 1-Phosphatidyl-D-myo-inositol 4,5-bisphosphate. Phosphatidylinositol-3,4,5-trisphosphate + H2O <=> 1-Phosphatidyl-D-myo-inositol 4,5-bisphosphate + Orthophosphate (R04513, EC 3.1.3.67). Catalysed by phosphatidylinositol-3,4,5-trisphosphate 3-phosphatase and dual-specificity protein phosphatase PTEN: Pten.
  Phosphatidylinositol-3,4,5-trisphosphate <=> 1-Phosphatidyl-D-myo-inositol 4,5-bisphosphate. ATP + 1-Phosphatidyl-D-myo-inositol 4,5-bisphosphate <=> ADP + Phosphatidylinositol-3,4,5-trisphosphate (R04545, EC 2.7.1.153). Catalysed by phosphatidylinositol-4,5-bisphosphate 3-kinase catalytic subunit alpha/beta/delta: Pi3K92E (106672893).
  D-Galactosyl-N-acetyl-D-galactosaminyl-(N-acetylneuraminyl)-D-galactosyl-D-glucosylceramide <=> N-Acetyl-D-galactosaminyl-(N-acetylneuraminyl)-D-galactosyl-D-glucosylceramide. D-Galactosyl-N-acetyl-D-galactosaminyl-(N-acetylneuraminyl)-D-galactosyl-D-glucosylceramide + H2O <=> N-Acetyl-D-galactosaminyl-(N-acetylneuraminyl)-D-galactosyl-D-glucosylceramide + D-Galactose (R04633, EC 3.2.1.23). Catalysed by beta-galactosidase: 112127636.
  N-Acetyl-D-galactosaminyl-(N-acetylneuraminyl)-D-galactosyl-D-glucosylceramide <=> GM3. N-Acetyl-D-galactosaminyl-(N-acetylneuraminyl)-D-galactosyl-D-glucosylceramide + H2O <=> GM3 + N-Acetyl-D-galactosamine (R04586, EC 3.2.1.52). Catalysed by hexosaminidase: Hexo2, Hexo1.
  5-Hydroxyindoleacetaldehyde <=> 5-Hydroxyindoleacetate. 5-Hydroxyindoleacetaldehyde + NAD+ + H2O <=> 5-Hydroxyindoleacetate + H+ + NADH (R04903, EC 1.2.1.3). Catalysed by aldehyde dehydrogenase (NAD+): 106662070, 106662313, 106663925, 106673635; aldehyde dehydrogenase family 7 member A1: Aldh7A1.
  5-Hydroxykynurenamine <=> 5-Hydroxykynurenine. 5-Hydroxykynurenamine + CO2 <=> 5-Hydroxykynurenine (R04909, EC 4.1.1.28). Catalysed by aromatic-L-amino-acid/L-tryptophan decarboxylase: 106665616, 106668726, 106672560.
  Se-Methyl-L-selenocysteine <=> Methaneselenol. Se-Methyl-L-selenocysteine + H2O <=> Pyruvate + Ammonia + Methaneselenol (R09366, EC 4.4.1.1, 4.4.1.13). Catalysed by kynurenine---oxoglutarate transaminase / cysteine-S-conjugate beta-lyase / glutamine---phenylpyruvate transaminase: Kyat; cystathionine gamma-lyase: Cth.
  L-Selenocystathionine <=> Selenohomocysteine. L-Selenocystathionine + H2O <=> Selenohomocysteine + Ammonia + Pyruvate (R04941, EC 4.4.1.13). Catalysed by kynurenine---oxoglutarate transaminase / cysteine-S-conjugate beta-lyase / glutamine---phenylpyruvate transaminase: Kyat.
  L-Selenomethionine <=> Methaneselenol. L-Selenomethionine + H2O <=> Methaneselenol + Ammonia + 2-Oxobutanoate (R04770, EC 4.4.1.1). Catalysed by cystathionine gamma-lyase: Cth.
  L-Selenomethionine <=> Selenomethionyl-tRNA(Met). ATP + L-Selenomethionine + tRNA(Met) <=> AMP + Diphosphate + Selenomethionyl-tRNA(Met) (R04773, EC 6.1.1.10). Catalysed by methionyl-tRNA synthetase: MetRS-m (106668831), MetRS (106672524).
  D-Urobilinogen <=> Bilirubin beta-diglucuronide. Bilirubin beta-diglucuronide + 2 H2O + 3 Reduced acceptor <=> D-Urobilinogen + 2 D-Glucuronate + 3 Acceptor (R04979, EC 3.2.1.31). Catalysed by beta-glucuronidase: 106664249, 106669413.
  GA1 <=> GA2. GA1 + H2O <=> GA2 + D-Galactose (R05112, EC 3.2.1.23). Catalysed by beta-galactosidase: 112127636.
  GA2 <=> Lactosylceramide. GA2 + H2O <=> Lactosylceramide + N-Acetyl-D-galactosamine (R03492, EC 3.2.1.52). Catalysed by hexosaminidase: Hexo2, Hexo1.
  trans-3-Chloroacrylic acid <=> trans-3-Chloroallyl aldehyde. trans-3-Chloroallyl aldehyde + H2O <=> trans-3-Chloroacrylic acid + 2 H+ (R05237, EC 1.2.1.3). Catalysed by aldehyde dehydrogenase (NAD+): 106662070, 106662313, 106663925, 106673635.
  trans-3-Chloroallyl aldehyde <=> trans-3-Chloro-2-propene-1-ol. trans-3-Chloro-2-propene-1-ol + NAD+ <=> trans-3-Chloroallyl aldehyde + NADH + H+ (R05233, EC 1.1.1.1). Catalysed by S-(hydroxymethyl)glutathione dehydrogenase / alcohol dehydrogenase: Fdh.
  cis-3-Chloroacrylic acid <=> cis-3-Chloroallyl aldehyde. cis-3-Chloroallyl aldehyde + H2O <=> cis-3-Chloroacrylic acid + 2 H+ (R05238, EC 1.2.1.3). Catalysed by aldehyde dehydrogenase (NAD+): 106662070, 106662313, 106663925, 106673635.
  cis-3-Chloroallyl aldehyde <=> cis-3-Chloro-2-propene-1-ol. cis-3-Chloro-2-propene-1-ol + NAD+ <=> cis-3-Chloroallyl aldehyde + NADH + H+ (R05234, EC 1.1.1.1). Catalysed by S-(hydroxymethyl)glutathione dehydrogenase / alcohol dehydrogenase: Fdh.
  Chloroacetic acid <=> Chloroacetaldehyde. Chloroacetaldehyde + NAD+ + H2O <=> Chloroacetic acid + NADH + H+ (R05286, EC 1.2.1.3). Catalysed by aldehyde dehydrogenase (NAD+): 106662070, 106662313, 106663925, 106673635.
  1-Phosphatidyl-1D-myo-inositol 3,5-bisphosphate <=> 1-Phosphatidyl-1D-myo-inositol 3-phosphate. ATP + 1-Phosphatidyl-1D-myo-inositol 3-phosphate <=> ADP + 1-Phosphatidyl-1D-myo-inositol 3,5-bisphosphate (R05802, EC 2.7.1.150). Catalysed by 1-phosphatidylinositol-3-phosphate 5-kinase: fab1 (106663040).
  Forssman antigen <=> Globoside. H2O + Forssman antigen <=> N-Acetyl-D-galactosamine + Globoside (R05966, EC 3.2.1.49). Catalysed by alpha-N-acetylgalactosaminidase: 106667230.
  L-Allothreonine <=> Glycine. L-Allothreonine <=> Glycine + Acetaldehyde (R06171, EC 4.1.2.48). Catalysed by threonine aldolase: 106673629.
  1-(1-Alkenyl)-sn-glycero-3-phosphoethanolamine <=> O-1-Alk-1-enyl-2-acyl-sn-glycero-3-phosphoethanolamine. O-1-Alk-1-enyl-2-acyl-sn-glycero-3-phosphoethanolamine + H2O <=> 1-(1-Alkenyl)-sn-glycero-3-phosphoethanolamine + Carboxylate (R07379, EC 3.1.1.4). Catalysed by secretory phospholipase A2: GXIVsPLA2, 106664383, 106668546, 106669461; phospholipase B1, membrane-associated: 106674241.
  1-(1-Alkenyl)-sn-glycero-3-phosphoethanolamine <=> 1-(1-Alkenyl)-sn-glycero-3-phosphate. 1-(1-Alkenyl)-sn-glycero-3-phosphoethanolamine + H2O <=> 1-(1-Alkenyl)-sn-glycero-3-phosphate + Ethanolamine (R07388, EC 3.1.4.39). Catalysed by lysophospholipase D: 106672271.
  9-cis-Retinol <=> 9-cis-Retinal. 9-cis-Retinol + NADP+ <=> 9-cis-Retinal + NADPH + H+ (R08383, EC 1.1.1.-). Catalysed by dehydrogenase/reductase SDR family member 4: Dhrs4; retinol dehydrogenase 12: 106662430, 106665883, 106667861.
  N-Acetyl-D-galactosamine <=> N-Acetyl-alpha-D-galactosamine 1-phosphate. N-Acetyl-D-galactosamine + ATP <=> N-Acetyl-alpha-D-galactosamine 1-phosphate + ADP (R08967, EC 2.7.1.157). Catalysed by N-acetylgalactosamine kinase: Galk (106673886).
  Phosphatidylinositol-3,4,5-trisphosphate <=> 1-Phosphatidyl-1D-myo-inositol 3,4-bisphosphate. Phosphatidylinositol-3,4,5-trisphosphate + H2O <=> 1-Phosphatidyl-1D-myo-inositol 3,4-bisphosphate + Orthophosphate (R09827, EC 3.1.3.36). Catalysed by inositol polyphosphate 5-phosphatase INPP5B/F: Ocrl; inositol polyphosphate 5-phosphatase INPP5E: INPP5E; synaptojanin: Synj.
  Leukotriene C4 <=> Leukotriene D4. Leukotriene C4 + H2O <=> Leukotriene D4 + L-Glutamate (R09875, EC 3.4.19.14). Catalysed by gamma-glutamyltranspeptidase / glutathione hydrolase / leukotriene-C4 hydrolase: 106663714, 106666982, 106669442.
  2,3-Epoxymenaquinone <=> Menaquinol. 2,3-Epoxymenaquinone + Gla protein + H2O <=> Menaquinol + Gla protein precursor + CO2 + Oxygen (R09991, EC 4.1.1.90). Catalysed by vitamin K-dependent gamma-carboxylase: 106669169.
  2,3-Epoxymenaquinone <=> Menaquinone. 2,3-Epoxymenaquinone + Dithiothreitol <=> Menaquinone + Oxidized dithiothreitol + H2O (R09992, EC 1.17.4.4). Catalysed by vitamin-K-epoxide reductase (warfarin-sensitive): Vkor.
  Very-long-chain (3R)-3-hydroxyacyl-CoA <=> Very-long-chain 3-oxoacyl-CoA. Very-long-chain (3R)-3-hydroxyacyl-CoA + NADP+ <=> Very-long-chain 3-oxoacyl-CoA + NADPH + H+ (R10826, EC 1.1.1.330). Catalysed by 17beta-estradiol 17-dehydrogenase / very-long-chain 3-oxoacyl-CoA reductase: spidey, 106671099.
  Very-long-chain (3R)-3-hydroxyacyl-CoA <=> Very-long-chain trans-2,3-dehydroacyl-CoA. Very-long-chain (3R)-3-hydroxyacyl-CoA <=> Very-long-chain trans-2,3-dehydroacyl-CoA + H2O (R10827, EC 4.2.1.134). Catalysed by very-long-chain (3R)-3-hydroxyacyl-CoA dehydratase: Hacd1 (106663747), Hacd2 (106667710).
  1-Phosphatidyl-1D-myo-inositol 3,5-bisphosphate <=> 1-Phosphatidyl-1D-myo-inositol 5-phosphate. 1-Phosphatidyl-1D-myo-inositol 3,5-bisphosphate + H2O <=> 1-Phosphatidyl-1D-myo-inositol 5-phosphate + Orthophosphate (R10928, EC 3.1.3.95). Catalysed by myotubularin-related protein 1/2: mtm (106666402); myotubularin-related protein 6/7/8: Mtmr6 (106663330); myotubularin-related protein 14: EDTP (106666870).
  1-Phosphatidyl-1D-myo-inositol 5-phosphate <=> 1-Phosphatidyl-D-myo-inositol 4,5-bisphosphate. ATP + 1-Phosphatidyl-1D-myo-inositol 5-phosphate <=> ADP + 1-Phosphatidyl-D-myo-inositol 4,5-bisphosphate (R05803, EC 2.7.1.149). Catalysed by 1-phosphatidylinositol-5-phosphate 4-kinase: PIP4K (106674399).
  (S)-2-Aminobutanoate <=> 2-Oxobutanoate. (S)-2-Aminobutanoate + 2-Oxoglutarate <=> 2-Oxobutanoate + L-Glutamate (R10991, EC 2.6.1.42). Catalysed by branched-chain amino acid aminotransferase: Bcat.
  (S)-2-Aminobutanoate <=> 2-Oxobutanoate. L-Alanine + 2-Oxobutanoate <=> Pyruvate + (S)-2-Aminobutanoate (R10992, EC 2.6.1.44). Catalysed by alanine-glyoxylate transaminase / (R)-3-amino-2-methylpropionate-pyruvate transaminase: 106663150.
  (S)-2-Aminobutanoate <=> gamma-L-Glutamyl-L-2-aminobutyrate. ATP + L-Glutamate + (S)-2-Aminobutanoate <=> ADP + Orthophosphate + gamma-L-Glutamyl-L-2-aminobutyrate (R10993, EC 6.3.2.2). Catalysed by glutamate---cysteine ligase catalytic subunit: Gclc; glutamate---cysteine ligase regulatory subunit: Gclm.
  gamma-L-Glutamyl-L-2-aminobutyrate <=> Ophthalmate. ATP + gamma-L-Glutamyl-L-2-aminobutyrate + Glycine <=> ADP + Orthophosphate + Ophthalmate (R10994, EC 6.3.2.3). Catalysed by glutathione synthase: 106670267.
  1-Phosphatidyl-1D-myo-inositol 3,5-bisphosphate <=> 1-Phosphatidyl-1D-myo-inositol 3-phosphate. 1-Phosphatidyl-1D-myo-inositol 3,5-bisphosphate + H2O <=> 1-Phosphatidyl-1D-myo-inositol 3-phosphate + Orthophosphate (R12124, EC 3.1.3.-). Catalysed by phosphatidylinositol 3,5-bisphosphate 5-phosphatase: FIG4 (106674046).
  Polyprenol <=> Dolichol. Dolichol + NADP+ <=> Polyprenol + NADPH + H+ (R12299, EC 1.3.1.94). Catalysed by 3-oxo-5-alpha-steroid 4-dehydrogenase 3 / polyprenol reductase: 106666251.
  Dolichol <=> Dolichyl phosphate. CTP + Dolichol <=> CDP + Dolichyl phosphate (R01018, EC 2.7.1.108). Catalysed by dolichol kinase: 106666485, 106666526.
  Dolichal <=> ditrans,polycis-Polyprenal. Dolichal + NADP+ <=> ditrans,polycis-Polyprenal + NADPH + H+ (R13444, EC 1.3.1.94). Catalysed by 3-oxo-5-alpha-steroid 4-dehydrogenase 3 / polyprenol reductase: 106666251.
  C22972 <=> C22966 + Hexadecanoic acid. C22972 + H2O <=> C22966 + Hexadecanoic acid (R12687, EC 3.-.-.-). Catalysed by GPI inositol-deacylase: 106662578.
  C22966 <=> C22967. C22966 + H2O <=> C22967 + Unsaturated fatty acid (R13395, EC 3.1.1.-). Catalysed by post-GPI attachment to proteins factor 3: PGAP3.
  Acyl-[acyl-carrier protein] + Malonyl-[acyl-carrier protein] <=> 3-Oxoacyl-[acyl-carrier protein] + CO2 + Acyl-carrier protein (R02768, EC 2.3.1.179). Catalysed by 3-oxoacyl-[acyl-carrier-protein] synthase II: 106661635.

## Other genes on the map
  RFeSP (106665842): cytochrome b-c1 complex subunit Rieske, mitochondrial [K00411; EC 7.1.1.8]
  106669288: cytochrome b-c1 complex subunit Rieske, mitochondrial-like [K00411; EC 7.1.1.8]
  106668391: LOW QUALITY PROTEIN: uncharacterized protein LOC106668391 [K00412]
  106673677: LOW QUALITY PROTEIN: uncharacterized protein LOC106673677 [K00412]
  CYTB (27787566): cytochrome b [K00412]
  Cyt-c1 (106667434): cytochrome c1, heme protein, mitochondrial [K00413]
  UQCR-C2 (106665951): cytochrome b-c1 complex subunit 2, mitochondrial [K00415]
  106666813: cytochrome b-c1 complex subunit 6, mitochondrial-like [K00416]
  UQCR-14 (106667185): cytochrome b-c1 complex subunit 7 [K00417]
  UQCR-Q (106666205): cytochrome b-c1 complex subunit 8 [K00418]
  ox (106661781): cytochrome b-c1 complex subunit 9 [K00419]
  106668417: (11Z)-hexadec-11-enoyl-CoA conjugase-like [K00507; EC 1.14.19.1]
  106668451: acyl-CoA Delta(11) desaturase [K00507; EC 1.14.19.1]
  106668452: acyl-CoA desaturase 4 [K00507; EC 1.14.19.1]
  106668461: acyl-CoA Delta(11) desaturase-like [K00507; EC 1.14.19.1]
  106668480: acyl-CoA Delta(11) desaturase-like [K00507; EC 1.14.19.1]
  106668492: acyl-CoA Delta(11) desaturase-like isoform X1 [K00507; EC 1.14.19.1]
  106668577: delta(9)-fatty-acid desaturase fat-7-like isoform X1 [K00507; EC 1.14.19.1]
  106668578: acyl-CoA Delta(11) desaturase-like [K00507; EC 1.14.19.1]
  Hsepi (106670169): D-glucuronyl C5-epimerase B [K01793; EC 5.1.3.17]
  ATP8 (27787549): ATP synthase F0 subunit 8 [K02125]
  ATP6 (27787578): ATP synthase F0 subunit 6 [K02126]
  ATPsynB (106672499): ATP synthase subunit b, mitochondrial [K02127]
  ATPsynC (106664262): ATP synthase lipid-binding protein, mitochondrial isoform X2 [K02128]
  ATPsynE (106661687): ATP synthase subunit e, mitochondrial [K02129]
  106665878: uncharacterized protein LOC106665878 [K02129]
  ATPsynF (106664161): putative ATP synthase subunit f, mitochondrial [K02130]
  106670350: ATP synthase-coupling factor 6, mitochondrial-like [K02131]
  106673282: ATP synthase-coupling factor 6, mitochondrial-like [K02131]
  blw (106672593): ATP synthase subunit alpha, mitochondrial [K02132]
  ATPsynbeta (106660842): ATP synthase subunit beta, mitochondrial [K02133; EC 7.1.2.2]
  ATPsyndelta (106662739): ATP synthase subunit delta, mitochondrial [K02134]
  sun (106670339): protein stunted isoform X1 [K02135]
  ATPsyngamma (106663405): ATP synthase subunit gamma, mitochondrial [K02136]
  106665155: ATP synthase subunit gamma, mitochondrial-like [K02136]
  ATPsynO (106668182): ATP synthase subunit O, mitochondrial isoform X1 [K02137]
  106668619: ATP synthase subunit O, mitochondrial-like [K02137]
  ATPsynD (106663004): ATP synthase subunit d, mitochondrial [K02138]
  106672453: ATP synthase subunit g, mitochondrial-like [K02140]
  VhaSFD (106669253): V-type proton ATPase subunit H [K02144]
  106673030: V-type proton ATPase catalytic subunit A [K02145; EC 7.1.2.2]
  VhaAC39-1 (106666811): V-type proton ATPase subunit d [K02146]
  Vha55 (106670053): V-type proton ATPase subunit B [K02147]
  Vha44 (106667222): V-type proton ATPase subunit C isoform X3 [K02148]
  106672927: V-type proton ATPase subunit C 1-B-like [K02148]
  Vha36-1 (106661066): V-type proton ATPase subunit D [K02149]
  106662823: V-type proton ATPase subunit E 1-like isoform X1 [K02150]
  Vha26 (106667865): V-type proton ATPase subunit E isoform X1 [K02150]
  106671943: V-type proton ATPase subunit E 2-like isoform X1 [K02150]
  Vha14-1 (106664850): V-type proton ATPase subunit F [K02151]
  Vha13 (106663926): V-type proton ATPase subunit G [K02152]
  106666280: V-type proton ATPase subunit e-like [K02153]
  106666891: V-type proton ATPase subunit e-like [K02153]
  106670916: V-type proton ATPase subunit e-like [K02153]
  106661561: V-type proton ATPase 116 kDa subunit a-like [K02154]
  106664305: V-type proton ATPase 116 kDa subunit a-like isoform X1 [K02154]
  Vha100-1 (106672223): V-type proton ATPase 116 kDa subunit a isoform X1 [K02154]
  106661360: V-type proton ATPase 16 kDa proteolipid subunit-like [K02155]
  Vha16-1 (106664723): V-type proton ATPase 16 kDa proteolipid subunit [K02155]
  COX1 (27787557): cytochrome c oxidase subunit I [K02256; EC 7.1.1.9]
  Cox11 (106663062): cytochrome c oxidase assembly protein COX11, mitochondrial [K02258]
  COX2 (27787574): cytochrome c oxidase subunit II [K02261]
  COX3 (27787550): cytochrome c oxidase subunit III [K02262]
  COX4 (106663247): cytochrome c oxidase subunit 4 isoform 1, mitochondrial [K02263]
  106669321: cytochrome c oxidase subunit 4 isoform 1, mitochondrial-like [K02263]
  106665059: cytochrome c oxidase subunit 5A, mitochondrial-like [K02264]
  COX5A (106666647): cytochrome c oxidase subunit 5A, mitochondrial [K02264]
  106672055: cytochrome c oxidase subunit 5B, mitochondrial-like [K02265]
  106661316: cytochrome c oxidase subunit 6A2, mitochondrial-like [K02266]
  106667135: cytochrome c oxidase subunit 6A, mitochondrial-like [K02266]
  112126704: cytochrome c oxidase subunit 6B1-like isoform X1 [K02267]
  cype (106662343): cytochrome c oxidase subunit 6C [K02268]
  Oscillin (106672619): glucosamine-6-phosphate isomerase [K02564; EC 3.5.99.6]
  sfl (106662809): bifunctional heparan sulfate N-deacetylase/N-sulfotransferase isoform X1 [K02577; EC 3.5.1.-, 2.8.2.8]
  106662506: acetyl-coenzyme A transporter 1 [K03372; EC 2.3.1.-]
  106674294: V-type proton ATPase 21 kDa proteolipid subunit-like [K03661]
  VhaAC45 (106670183): V-type proton ATPase subunit S1 [K03662]
  106663187: NADH dehydrogenase [ubiquinone] iron-sulfur protein 4, mitochondrial-like [K03937]
  106667150: NADH dehydrogenase [ubiquinone] iron-sulfur protein 4, mitochondrial-like [K03937]
  106661022: uncharacterized protein LOC106661022 [K03938]
  106666349: uncharacterized protein LOC106666349 [K03938]
  ND-13A (106668708): NADH dehydrogenase [ubiquinone] iron-sulfur protein 6, mitochondrial [K03939]
  ND-B8 (106668587): NADH dehydrogenase [ubiquinone] 1 alpha subcomplex subunit 2 [K03946]
  ND-MLRQ (106668365): cytochrome c oxidase subunit NDUFA4 [K03948]
  106665406: NADH dehydrogenase [ubiquinone] 1 alpha subcomplex subunit 5-like [K03949]
  106671043: NADH dehydrogenase [ubiquinone] 1 alpha subcomplex subunit 5-like [K03949]
  ND-B14 (106663571): NADH dehydrogenase [ubiquinone] 1 alpha subcomplex subunit 6 [K03950]
  106670445: NADH dehydrogenase [ubiquinone] 1 alpha subcomplex subunit 7-like [K03951]
  ND-19 (106669714): NADH dehydrogenase [ubiquinone] 1 alpha subcomplex subunit 8 [K03952]
  106666273: NADH dehydrogenase [ubiquinone] 1 alpha subcomplex subunit 9, mitochondrial-like [K03953]
  106670513: NADH dehydrogenase [ubiquinone] 1 alpha subcomplex subunit 9, mitochondrial-like [K03953]
  ND-42 (106673283): NADH dehydrogenase [ubiquinone] 1 alpha subcomplex subunit 10, mitochondrial [K03954]
  ND-ACP (106664360): acyl carrier protein, mitochondrial isoform X1 [K03955]
  ND-B14.7 (106672180): NADH dehydrogenase [ubiquinone] 1 alpha subcomplex subunit 11 [K03956]
  106674026: NADH dehydrogenase [ubiquinone] 1 beta subcomplex subunit 2, mitochondrial-like [K03958]
  ND-B12 (106673918): NADH dehydrogenase [ubiquinone] 1 beta subcomplex subunit 3 [K03959]
  ND-B15 (112126135): NADH dehydrogenase [ubiquinone] 1 beta subcomplex subunit 4 [K03960]
  ND-SGDH (106670404): NADH dehydrogenase [ubiquinone] 1 beta subcomplex subunit 5, mitochondrial [K03961]
  ND-B17 (106665405): uncharacterized protein LOC106665405 [K03962]
  ND-B18 (106667331): NADH dehydrogenase [ubiquinone] 1 beta subcomplex subunit 7 [K03963]
  ND-ASHI (106673250): NADH dehydrogenase [ubiquinone] 1 beta subcomplex subunit 8, mitochondrial [K03964]
  ND-B22 (106672855): NADH dehydrogenase [ubiquinone] 1 beta subcomplex subunit 9 [K03965]
  ND-PDSW (106661769): NADH dehydrogenase [ubiquinone] 1 beta subcomplex subunit 10 [K03966]
  ND-B14.5B (106670228): uncharacterized protein LOC106670228 [K03968]
  GAA1 (106662151): glycosylphosphatidylinositol anchor attachment 1 protein isoform X1 [K05289]
  106666510: putative GPI-anchor transamidase [K05290]
  PIG-S (106662871): GPI transamidase component PIG-S isoform X2 [K05291]
  PIG-T (106666984): GPI transamidase component PIG-T [K05292]
  PIG-U (106669922): phosphatidylinositol glycan anchor biosynthesis class U protein [K05293]
  106668821: cytochrome c [K08738]
  NP15.6 (106663759): NADH dehydrogenase [ubiquinone] 1 beta subcomplex subunit 11, mitochondrial [K11351]
  ND-B17.2 (106661639): probable NADH dehydrogenase [ubiquinone] 1 alpha subcomplex subunit 12 [K11352]
  ND-B16.6 (106667101): NADH dehydrogenase [ubiquinone] 1 alpha subcomplex subunit 13 [K11353]
  106668669: cytochrome P450 307a1-like isoform X1 [K14939]
  106672071: 6-phosphofructo-2-kinase/fructose-2, 6-bisphosphatase-like isoform X1 [K19029; EC 2.7.1.105, 3.1.3.46]
  Tdc2 (106662160): tyrosine decarboxylase isoform X1 [K22329; EC 4.1.1.25]

This pathway is Metabolic pathways - Cimex lectularius (bed bug).
KEGG pathway clec01100

## Modules complete in this genome
  Serine biosynthesis, glycerate-3P => serine (M00020)
  GABA (gamma-Aminobutyrate) shunt (M00027)
  C10-C20 isoprenoid biosynthesis, non-plant eukaryotes (M00367)
  Methionine degradation (M00035)
  Pyrimidine degradation, uracil => beta-alanine, thymine => 3-aminoisobutanoate (M00046)
  De novo purine biosynthesis, PRPP + glutamine => IMP (M00048)
  Adenine ribonucleotide biosynthesis, IMP => ADP,ATP (M00049)
  Guanine ribonucleotide biosynthesis, IMP => GDP,GTP (M00050)
  Pyrimidine ribonucleotide biosynthesis, UMP => UDP/UTP,CDP/CTP (M00052)
  Inositol phosphate metabolism, PI=> PIP2 => Ins(1,4,5)P3 => Ins(1,3,4,5)P4 (M00130)
  Inositol phosphate metabolism, Ins(1,3,4)P3 => phytate (M00132)
  Polyamine biosynthesis, arginine => ornithine => putrescine (M00134)
  Deoxyribonucleotide biosynthesis, ADP/GDP/CDP/UDP => dATP/dGTP/dCTP/dUTP (M00053)
  Leucine degradation, leucine => acetoacetate + acetyl-CoA (M00036)
  beta-Oxidation, acyl-CoA synthesis (M00086)
  C1-unit interconversion, eukaryotes (M00141)
  NADH:ubiquinone oxidoreductase, mitochondria (M00142)
  N-glycan precursor biosynthesis (M00055)
  Glycosaminoglycan biosynthesis, linkage tetrasaccharide (M00057)
  Glycosaminoglycan biosynthesis, chondroitin sulfate backbone (M00058)
  Glycosaminoglycan biosynthesis, heparan sulfate backbone (M00059)
  Cysteine biosynthesis, homocysteine + serine => cysteine (M00338)
  Tyrosine degradation, tyrosine => homogentisate (M00044)
  Succinate dehydrogenase (ubiquinone) (M00148)
  Citrate cycle, first carbon oxidation, oxaloacetate => 2-oxoglutarate (M00010)
  Citrate cycle, second carbon oxidation, 2-oxoglutarate => oxaloacetate (M00011)
  Glycolysis, core module involving three-carbon compounds (M00002)
  Gluconeogenesis, oxaloacetate => fructose-6P (M00003)
  Pentose phosphate pathway (Pentose phosphate cycle) (M00004)
  PRPP biosynthesis, ribose-5P => PRPP (M00005)
  Pentose phosphate pathway, oxidative phase, glucose-6P => ribulose-5P (M00006)
  Glycolysis (Embden-Meyerhof pathway), glucose => pyruvate (M00001)
  Glutathione biosynthesis, glutamate => glutathione (M00118)
  Fatty acid elongation in endoplasmic reticulum (M00415)
  Pentose phosphate pathway, non-oxidative phase, fructose-6P => ribose-5P (M00007)
  Citrate cycle (TCA cycle, Krebs cycle) (M00009)
  Glucuronate pathway (uronate pathway) (M00014)
  Proline biosynthesis, glutamate => proline (M00015)
  Coenzyme A biosynthesis, pantothenate => CoA (M00120)
  C5 isoprenoid biosynthesis, mevalonate pathway (M00095)
  Acylglycerol degradation (M00098)
  Sphingosine biosynthesis (M00099)
  Sphingosine degradation (M00100)
  Cytochrome bc1 complex respiratory unit (M00151)
  UDP-Glc biosynthesis, Glc => UDP-Glc (M00549)
  Glycine cleavage system (M00621)
  N-glycosylation by oligosaccharyltransferase (M00072)
  N-glycan precursor trimming (M00073)
  Dermatan sulfate degradation (M00076)
  F-type ATPase, eukaryotes (M00158)
  V-type ATPase, eukaryotes (M00160)
  Heparan sulfate degradation (M00078)
  Fatty acid biosynthesis, initiation (M00082)
  Fatty acid biosynthesis, elongation (M00083)
  Pyruvate oxidation, pyruvate => acetyl-CoA (M00307)
  Fatty acid elongation in mitochondria (M00085)
  beta-Oxidation (M00087)
  Triacylglycerol biosynthesis (M00089)
  Phosphatidylcholine (PC) biosynthesis, choline => PC (M00090)
  Phosphatidylethanolamine (PE) biosynthesis, ethanolamine => PE (M00092)
  Ceramide biosynthesis (M00094)
  beta-Oxidation, peroxisome, VLCFA (M00861)
  Heme biosynthesis, animals and fungi, glycine => heme (M00868)
  Tetrahydrobiopterin biosynthesis, GTP => BH4 (M00842)
  Glycogen degradation, glycogen => glucose-6P (M00855)
  Glycogen biosynthesis, glucose-1P => glycogen/starch (M00854)
  Molybdenum cofactor biosynthesis, GTP => molybdenum cofactor (M00880)
  UDP-GlcNAc biosynthesis, eukaryotes, Fru-6P => UDP-GlcNAc (M00892)
  Proline degradation, proline => glutamate (M00970)
  Proline metabolism (M00972)
  Guanine ribonucleotide degradation, GMP => Urate (M00959)
  Adenine ribonucleotide degradation, AMP => Urate (M00958)
  GDP-L-Fuc biosynthesis, GDP-Man => GDP-L-Fuc (M01016)
  GPI-anchor remodeling (M00983)
  Molting hormone biosynthesis, insects, 2,22,25-trideoxyecdysone => ecdysone => 20-hydroxyecdysone (M01013)
  UDP-GlcNAc biosynthesis, GlcNAc => UDP-GlcNAc (M01003)
  GDP-Man biosynthesis, Man => GDP-Man (M01015)
  GDP-Man biosynthesis, Fru-6P => GDP-Man (M01000)

## Related pathways
  Glycolysis / Gluconeogenesis; Citrate cycle (TCA cycle); Pentose phosphate pathway; Pentose and glucuronate interconversions; Fructose and mannose metabolism; Galactose metabolism; Ascorbate and aldarate metabolism; Fatty acid biosynthesis; Fatty acid elongation; Fatty acid degradation; Steroid biosynthesis; Ubiquinone and other terpenoid-quinone biosynthesis; Oxidative phosphorylation; Arginine biosynthesis; Purine metabolism; Caffeine metabolism; Pyrimidine metabolism; Alanine, aspartate and glutamate metabolism; Glycine, serine and threonine metabolism; Cysteine and methionine metabolism; Valine, leucine and isoleucine degradation; Valine, leucine and isoleucine biosynthesis; Lysine degradation; Arginine and proline metabolism; Histidine metabolism; Tyrosine metabolism; Phenylalanine metabolism; Tryptophan metabolism; Phenylalanine, tyrosine and tryptophan biosynthesis; beta-Alanine metabolism; Taurine and hypotaurine metabolism; Phosphonate and phosphinate metabolism; Selenocompound metabolism; D-Amino acid metabolism; Glutathione metabolism; Starch and sucrose metabolism; N-Glycan biosynthesis; Other glycan degradation; Mucin type O-glycan biosynthesis; Various types of N-glycan biosynthesis; Other types of O-glycan biosynthesis; Mannose type O-glycan biosynthesis; Amino sugar and nucleotide sugar metabolism; Glycosaminoglycan degradation; Glycosaminoglycan biosynthesis - chondroitin sulfate / dermatan sulfate; Glycosaminoglycan biosynthesis - heparan sulfate / heparin; Glycerolipid metabolism; Inositol phosphate metabolism; Glycosylphosphatidylinositol (GPI)-anchor biosynthesis; Glycerophospholipid metabolism; Ether lipid metabolism; Arachidonic acid metabolism; alpha-Linolenic acid metabolism; Sphingolipid metabolism; Glycosphingolipid biosynthesis - lacto and neolacto series; Glycosphingolipid biosynthesis - globo and isoglobo series; Glycosphingolipid biosynthesis - ganglio series; Pyruvate metabolism; Glyoxylate and dicarboxylate metabolism; Propanoate metabolism; Butanoate metabolism; One carbon pool by folate; Thiamine metabolism; Riboflavin metabolism; Vitamin B6 metabolism; Nicotinate and nicotinamide metabolism; Pantothenate and CoA biosynthesis; Biotin metabolism; Lipoic acid metabolism; Folate biosynthesis; Retinol metabolism; Porphyrin metabolism; Terpenoid backbone biosynthesis; Nitrogen metabolism; Sulfur metabolism; Metabolism of xenobiotics by cytochrome P450; Insect hormone biosynthesis; Drug metabolism - cytochrome P450; Drug metabolism - other enzymes; Biosynthesis of unsaturated fatty acids
